154288.0 (lanl/friendlyNets): ubiquinol-8 biosynthesis (eukaryotic)
Organism: Turicibacter sanguinis
3 reactions.
The model file names no subsystems; reactions are grouped by the subsystem or pathway that their identifiers have in BiGG, VMH, KEGG or MetaCyc, so a group may be only a fragment of its pathway.

1. RXN-9277 (rxn25474_c0), EC 1.14.13.-
   NADPH + O2 + H+ + 3-Octaprenyl-4-hydroxybenzoate → 3,4-dihydroxy-5-all-trans-octaprenylbenzoate + H2O + NADP  (cytosol)

2. 3-octaprenyl-4,5-dihydroxybenzoate methyltransferase (rxn22114_c0), EC 2.1.1.114
   S-Adenosyl-L-methionine + 3,4-dihydroxy-5-all-trans-octaprenylbenzoate → S-Adenosyl-homocysteine + H+ + 3-(3,7,11,15,19,23-octamethyltetracosa-2,6,10,14,18,22-hexaenyl) -4-hydroxy-5-methoxy-benzoic acid  (cytosol)

3. RXN-9283 (rxn25479_c0), EC 4.1.1.-
   3-(3,7,11,15,19,23-octamethyltetracosa-2,6,10,14,18,22-hexaenyl) -4-hydroxy-5-methoxy-benzoic acid + H+ → CO2 + 2-Octaprenyl-6-methoxyphenol  (cytosol)